One subsystem of PS_utrecht_gapfilled_RCH2-4-Hydroxybenzoate (NJPBioInfoProjects/bf768_final_project_psimiae_database), a genome-scale metabolic model of an organism or community that the file does not name: 24 reactions and 10 genes.
The model file names no subsystems; reactions are grouped by the subsystem or pathway that their identifiers have in BiGG, VMH, KEGG or MetaCyc, so a group may be only a fragment of its pathway.

reaction | equation | compartment | EC | gene rule | PMID
rxn04457 | 5-Hydroxy-2-oxo-4-ureido-2,5-dihydro-1H-imidazole-5-carboxylate -> CO2 + (R)-Allantoin | cytosol | - | - | -
ATP diphosphate-lyase (cyclizing; 3',5'-cyclic-AMP-forming) | ATP -> PPi + H+ + cAMP | cytosol | 4.6.1.1 | PS417_08010 and PS417_27560 and PS417_27205 | -
Urea amidohydrolase | H2O + 2 H+ + Urea -> CO2 + 2 NH3 | cytosol | 3.5.1.5 | PS417_02700 and PS417_02705 and PS417_02810 and PS417_02710 | -
2'-Deoxyguanosine 5'-diphosphate:oxidized-thioredoxin 2'-oxidoreductase | GDP + trdrd -> H2O + dGDP + trdox | cytosol | 1.17.4.1 | PS417_12085 and PS417_27375 and PS417_25285 | -
ATP:dGDP phosphotransferase | ATP + dGDP -> ADP + dGTP | cytosol | 2.7.4.6 | - | -
2'-Deoxyadenosine 5'-triphosphate:oxydized-thioredoxin 2'-oxidoreductase | trdrd + ATP -> dATP + H2O + trdox | cytosol | 1.17.4.2 | - | -
ATP:GDP phosphotransferase | ATP + GDP -> GTP + ADP | cytosol | 2.7.4.6 | - | -
3'-phosphoadenylyl-sulfate sulfohydrolase | Sulfate + Adenosine 3-5-bisphosphate + 2 H+ -> H2O + 3-phosphoadenylylsulfate | cytosol | 3.6.1.9, 3.6.2.2 | - | -
ATP:adenylylsulfate 3'-phosphotransferase | APS + ATP -> 3-phosphoadenylylsulfate + ADP + H+ | cytosol | 2.7.1.25 | - | -
ATP:AMP phosphotransferase | H+ + ATP + AMP -> 2 ADP | cytosol | 2.7.4.3 | - | -
ADP-ribose ribophosphohydrolase | ribose-5-phosphate + 2 H+ + AMP -> ADPribose + H2O | cytosol | 3.6.1.-, 3.6.1.13, 3.6.1.21, 3.6.1.53 | - | -
Ribose-5-phosphate:ammonia ligase (ADP-forming) | ribose-5-phosphate + ATP + NH3 -> H+ + 5-Phosphoribosylamine + Phosphate + ADP | cytosol | 6.3.4.7 | - | -
5-Phospho-D-ribosylamine:glycine ligase (ADP-forming) | Glycine + 5-Phosphoribosylamine + ATP -> GAR + Phosphate + ADP + H+ | cytosol | 6.3.4.13 | - | -
5'-Phosphoribosylformylglycinamide:L-glutamine amido-ligase (ADP-forming) | N-Formyl-GAR + H2O + L-Glutamine + ATP -> ADP + 5'-Phosphoribosylformylglycinamidine + L-Glutamate + Phosphate + H+ | cytosol | 6.3.5.3 | - | -
2-(Formamido)-N1-(5-phosphoribosyl)acetamidine cyclo-ligase (ADP-forming) | 5'-Phosphoribosylformylglycinamidine + ATP -> ADP + Phosphate + H+ + AIR | cytosol | 6.3.3.1 | - | -
ATP:carbamate phosphotransferase | ATP + NH3 + CO2 -> 2 H+ + ADP + Carbamoylphosphate | cytosol | 2.7.2.2 | - | -
1-(5-Phosphoribosyl)-5-amino-4-carboxyimidazole:L-aspartate ligase (ADP-forming) | 5'-Phosphoribosyl-4-carboxy-5-aminoimidazole + ATP + L-Aspartate -> ADP + Phosphate + SAICAR + H+ | cytosol | 6.3.2.6 | - | -
1-(5'-Phosphoribosyl)-5-amino-4-(N-succinocarboxamide)-imidazole AMP-lyase | SAICAR -> AICAR + H+ + Fumarate | cytosol | 4.3.2.2 | - | -
5-formaminoimidazole-4-carboxamide-1-beta-D-ribofuranosyl 5'-monophosphate synthetase | ATP + Formate + AICAR -> FAICAR + ADP + Phosphate | cytosol | 6.3.4.-, 6.3.4.23 | - | -
IMP 1,2-hydrolase (decyclizing) | FAICAR -> H2O + IMP | cytosol | 3.5.4.10, 2.1.2.3 | - | -
AMP aminohydrolase | NH3 + IMP -> H+ + H2O + AMP | cytosol | 3.5.4.6, 3.5.4.17 | - | -
inosine-5'-phosphate:NADP+ oxidoreductase (aminating) | NH3 + NADP + IMP -> GMP + NADPH + 2 H+ | cytosol | 1.6.6.8, 1.7.1.7 | - | -
ATP:GMP phosphotransferase | ATP + H+ + GMP -> ADP + GDP | cytosol | 2.7.4.8 | - | -
10-Formyltetrahydrofolate:5'-phosphoribosyl-5-amino-4-imidazolecarboxamide formyltransferase | 10-Formyltetrahydrofolate + AICAR -> FAICAR + Tetrahydrofolate | cytosol | 2.1.2.3 | - | -

Genes: PS417_08010, PS417_27560, PS417_27205, PS417_02700, PS417_02705, PS417_02810, PS417_02710, PS417_12085, PS417_27375, PS417_25285

Subsystem: Purine metabolism